tetracenomycin C biosynthesis in an organism or community that the file does not name
Subsystem of GCA_010120595.1 (dienerlab/2026_strain_course), a genome-scale metabolic model of an organism or community that the file does not name. It holds 3 reactions and 1 gene.

1. malonyl-CoA carboxy-lyase (acetyl-CoA-forming), EC 4.1.1.9
   H+ + Malonyl-CoA → CO2 + Acetyl-CoA  (cytosol)
   Genes: CP038020_1_851

2. Methylmalonyl-CoA carboxy-lyase, EC 4.1.1.9
   Methylmalonyl-CoA → CO2 + Propionyl-CoA  (cytosol)
   Genes: CP038020_1_851

3. methylmalonyl-CoA carboxy-lyase, EC 4.1.1.9
   H+ + L-methylmalonyl-CoA → CO2 + Propionyl-CoA  (cytosol)
   Genes: CP038020_1_851